Cofactor and Prosthetic Group Biosynthesis in an organism or community that the file does not name (part 2 of 2)
Subsystem of SRR9219822.asm1 (Gibbons-Lab/2021_microbiome_course_data), a genome-scale metabolic model of an organism or community that the file does not name. It holds 159 reactions and 182 genes.
The model file names no subsystems; reactions are grouped by the subsystem or pathway that their identifiers have in BiGG, VMH, KEGG or MetaCyc, so a group may be only a fragment of its pathway.

79. 4-amino-4-deoxychorismate synthase (ADCS), EC 2.6.1.85
   Chorismate + L-Glutamine => 4-amino-4-deoxychorismate + L-Glutamate  (cytosol)
   Genes: k141_163_119 or k141_202_23 or (k141_163_119 and k141_202_23)
   Rhea 11672, 11673; KEGG R01716; MetaNetX MNXR95440

80. 4-aminobenzoate synthase (ADCL), EC 4.1.3.38
   4-amino-4-deoxychorismate => 4-Aminobenzoate + H+ + Pyruvate  (cytosol)
   Genes: k141_163_119 or k141_202_23 or k141_227_10 or k141_227_11 or k141_248_15
   Rhea 16201, 16202; KEGG R05553; MetaNetX MNXR95436

81. Adenosyl cobinamide kinase (ADOCBIK), EC 2.7.1.156
   Adenosyl cobinamide + ATP => Adenosyl cobinamide phosphate + ADP + H+  (cytosol)
   Genes: k141_18_3 or k141_227_20
   KEGG R05221; MetaNetX MNXR95465

82. 4-amino-2-methyl-5-phosphomethylpyrimidine synthetase (AMPMS2)
   5-amino-1-(5-phospho-D-ribosyl)imidazole + H2O + Nicotinamide adenine dinucleotide => 4-Amino-2-methyl-5-phosphomethylpyrimidine + 2 Formate + 3 H+ + Nicotinamide adenine dinucleotide - reduced  (cytosol)
   Genes: k141_191_15
   MetaNetX MNXR142626

83. Phosphomethylpyrimidine kinase (PMPK), EC 2.7.4.7
   4-Amino-2-methyl-5-phosphomethylpyrimidine + ATP => 2-Methyl-4-amino-5-hydroxymethylpyrimidine diphosphate + ADP  (cytosol)
   Genes: k141_257_6
   MetaNetX MNXR143305

84. 2-Methyl-4-amino-5-hydroxymethylpyrimidine diphosphatase (2MAHMP)
   2-Methyl-4-amino-5-hydroxymethylpyrimidine diphosphate + H2O => 4-Amino-2-methyl-5-phosphomethylpyrimidine + H+ + Phosphate  (cytosol)
   Genes: k141_227_49 or k141_253_15
   MetaNetX MNXR142616

85. Aspartate 1-decarboxylase (ASP1DC), EC 4.1.1.11, 4.1.1.15
   L-Aspartate + H+ => Beta-Alanine + CO2  (cytosol)
   Genes: k141_130_1 or k141_297_6
   Rhea 19497, 19498; KEGG R00489; MetaNetX MNXR96077

86. Pantothenate synthase (PANTS), EC 6.3.2.1
   Beta-Alanine + ATP + (R)-Pantoate => AMP + H+ + (R)-Pantothenate + Diphosphate  (cytosol)
   Genes: k141_297_3
   Rhea 10912, 10913; KEGG R02473; MetaNetX MNXR102345

87. Pantothenate kinase (PNTK), EC 2.7.1.33
   ATP + (R)-Pantothenate => D-4'-Phosphopantothenate + ADP + H+  (cytosol)
   Genes: k141_20_3
   Rhea 16373, 16374; KEGG R03018; MetaNetX MNXR103050

88. Phosphopantothenate-cysteine ligase (PPNCL2), EC 6.3.2.5
   D-4'-Phosphopantothenate + CTP + L-Cysteine => N-((R)-4-Phosphopantothenoyl)-L-cysteine + CMP + H+ + Diphosphate  (cytosol)
   Genes: k141_309_27
   Rhea 19397, 19398; KEGG R04231; MetaNetX MNXR103119

89. Phosphopantothenoylcysteine decarboxylase (PPCDC), EC 4.1.1.36
   N-((R)-4-Phosphopantothenoyl)-L-cysteine + H+ => CO2 + Pantetheine 4'-phosphate  (cytosol)
   Genes: k141_309_27
   Rhea 16793, 16794; KEGG R03269; MetaNetX MNXR103098

90. Pantetheine-phosphate adenylyltransferase (PTPATi), EC 2.7.7.3
   ATP + H+ + Pantetheine 4'-phosphate => Dephospho-CoA + Diphosphate  (cytosol)
   Genes: k141_309_32
   Rhea 19801, 19802; KEGG R03035; MetaNetX MNXR95892

91. Dephospho-CoA kinase (DPCOAK), EC 2.7.1.24
   ATP + Dephospho-CoA => ADP + Coenzyme A + H+  (cytosol)
   Genes: k141_306_10
   Rhea 18245, 18246; KEGG R00130; MetaNetX MNXR97762

92. L-aspartate oxidase (ASPO3)
   L-Aspartate + Ubiquinone-8 => H+ + Iminoaspartate + Ubiquinol-8  (cytosol)
   Genes: k141_307_55
   Rhea 28683, 28684; MetaNetX MNXR96091

93. L-aspartate oxidase (ASPO5), EC 1.5.99
   L-Aspartate + Fumarate => H+ + Iminoaspartate + Succinate  (cytosol)
   Genes: k141_307_55
   Rhea 30043, 30044; MetaNetX MNXR96093

94. L-aspartate oxidase (ASPO6), EC 1.4.3.16
   L-Aspartate + O2 => Hydrogen peroxide + H+ + Iminoaspartate  (cytosol)
   Genes: k141_307_55
   Rhea 25876, 25877; KEGG R00481; MetaNetX MNXR96094

95. Biotin synthase (BTS4), EC 2.8.1.6
   S-Adenosyl-L-methionine + Dethiobiotin + Sulfur => Biotin + 5'-Deoxyadenosine + H+ + L-Methionine  (cytosol)
   Genes: k141_308_106
   MetaNetX MNXR138149

96. Chorismate pyruvate lyase (CHRPL), EC 4.1.3.40
   Chorismate => 4-Hydroxybenzoate + Pyruvate  (cytosol)
   Genes: k141_227_10 or k141_248_15
   Rhea 16505, 16506; KEGG R01302; MetaNetX MNXR96711

97. Cob I yrinate a c diamide adenosyltransferase 1 (COB1NDAAT1)
   ATP + Cob-I-yrinate-a-c-diamide + H+ <=> Adenosyl-cobyrinate-a-c-diamide + Inorganic triphosphate  (cytosol)
   Genes: k141_207_4 or k141_76_8
   MetaNetX MNXR96816

98. Cob I yrinate a c diamide adenosyltransferase 2 (COB1NDAAT2)
   ATP + Cob-I-yrinate-a-c-diamide + H2O => Adenosyl-cobyrinate-a-c-diamide + Phosphate + Diphosphate  (cytosol)
   Genes: k141_315_47
   MetaNetX MNXR96817

99. 3,4-Dihydroxy-2-butanone-4-phosphate synthase (DB4PS), EC 4.1.99.12
   D-Ribulose 5-phosphate => 3,4-dihydroxy-2-butanone 4-phosphate + Formate  (cytosol)
   Genes: k141_207_13 or k141_77_32
   KEGG R07281; MetaNetX MNXR97178

100. Riboflavin synthase (RBFSa), EC 2.5.1.78, 2.5.1.9
   4-(1-D-Ribitylamino)-5-aminouracil + 3,4-dihydroxy-2-butanone 4-phosphate => 6,7-Dimethyl-8-(1-D-ribityl)lumazine + 2 H2O + Phosphate  (cytosol)
   Genes: k141_239_32 or k141_40_32 or (k141_239_32 and k141_40_32)
   KEGG R04457; MetaNetX MNXR97501

101. Riboflavin synthase (RBFSb), EC 2.5.1.9
   2 6,7-Dimethyl-8-(1-D-ribityl)lumazine => 4-(1-D-Ribitylamino)-5-aminouracil + Riboflavin C17H20N4O6  (cytosol)
   Genes: k141_239_32 or k141_40_32 or (k141_239_32 and k141_40_32)
   Rhea 20772, 20773; KEGG R00066; MetaNetX MNXR103430

102. Flavin reductase (FLVR), EC 1.5.1.30, 1.5.1.41
   H+ + Nicotinamide adenine dinucleotide phosphate - reduced + Riboflavin C17H20N4O6 => Nicotinamide adenine dinucleotide phosphate + Reduced riboflavin  (cytosol)
   Genes: k141_84_89 or (k141_81_110 and k141_81_111)
   Rhea 19377, 19378; KEGG R05707; MetaNetX MNXR99601

103. Flavin reductase (NAD) (FLVRx), EC 1.5.1.36, 1.5.1.41
   H+ + Nicotinamide adenine dinucleotide - reduced + Riboflavin C17H20N4O6 => Nicotinamide adenine dinucleotide + Reduced riboflavin  (cytosol)
   Genes: k141_84_89
   Rhea 31455, 31456; KEGG R09750; MetaNetX MNXR99602

104. Riboflavin kinase (RBFK), EC 2.7.1.26
   ATP + Riboflavin C17H20N4O6 => ADP + FMN C17H19N4O9P + H+  (cytosol)
   Genes: k141_306_86
   Rhea 14357, 14358; KEGG R00549; MetaNetX MNXR103429

105. FMN adenylyltransferase (FMNAT), EC 2.7.7.2
   ATP + FMN C17H19N4O9P + H+ => Flavin adenine dinucleotide oxidized + Diphosphate  (cytosol)
   Genes: k141_306_86
   Rhea 17237, 17238; KEGG R00161; MetaNetX MNXR95501

106. FMN reductase (FMNRx), EC 1.5.1.-, 1.5.1.36, 1.5.1.39, 1.5.1.41, 1.5.1.42
   FMN C17H19N4O9P + H+ + Nicotinamide adenine dinucleotide - reduced => Reduced FMN + Nicotinamide adenine dinucleotide  (cytosol)
   Genes: k141_0_26 or k141_22_29 or k141_84_89
   Rhea 21620, 21621; KEGG R05705; MetaNetX MNXR99607

107. FMN reductase (FMNRx2), EC 1.5.1.-, 1.5.1.38, 1.5.1.39
   FMN C17H19N4O9P + H+ + Nicotinamide adenine dinucleotide phosphate - reduced => Reduced FMN + Nicotinamide adenine dinucleotide phosphate  (cytosol)
   Genes: k141_22_29 or k141_84_89 or (k141_81_110 and k141_81_111)
   Rhea 21624, 21625; KEGG R05706; MetaNetX MNXR99597

108. 2,3-dihydroxybenzoylserine hydrolase (DHBSH)
   2,3-dihydroxybenzoylserine + H2O => 2,3-Dihydroxybenzoate + L-Serine  (cytosol)
   MetaNetX MNXR97370

109. 2,3-dihydro-2,3-dihydroxybenzoate dehydrogenase (DHBD), EC 1.3.1.28
   2,3-Dihydro-2,3-dihydroxybenzoate + Nicotinamide adenine dinucleotide <=> 2,3-Dihydroxybenzoate + H+ + Nicotinamide adenine dinucleotide - reduced  (cytosol)
   Genes: k141_218_32 or k141_227_7
   Rhea 23824, 23825; KEGG R01505; MetaNetX MNXR97368

110. 2,3-dihydroxybenzoate adenylate synthase (DHBS), EC 2.7.7.58
   2,3-Dihydroxybenzoate + ATP + H+ => (2,3-Dihydroxybenzoyl)adenylate + Diphosphate  (cytosol)
   Genes: k141_218_34
   Rhea 20229, 20230; KEGG R01504; MetaNetX MNXR97369

111. Enterochelin synthase (ENTCS)
   3 (2,3-Dihydroxybenzoyl)adenylate + 3 L-seryl-AMP => 6 AMP + Enterochelin + 10 H+  (cytosol)
   Genes: k141_218_46
   Rhea 28566, 28567; MetaNetX MNXR97933

112. (L-seryl)adenylate synthase (SERASr)
   ATP + H+ + L-Serine <=> Diphosphate + L-seryl-AMP  (cytosol)
   Genes: k141_218_42
   Rhea 28570, 28571; MetaNetX MNXR104332

113. Dihydromonapterin reductase (DHMPTR)
   Dihydromonapterin + H+ + Nicotinamide adenine dinucleotide phosphate - reduced => Nicotinamide adenine dinucleotide phosphate + Tetrahydromonapterin  (cytosol)
   Genes: k141_7_6
   MetaNetX MNXR97405

114. DTBTST
   2 S-Adenosyl-L-methionine + Dethiobiotin + Sulfur => Biotin + 2 5'-Deoxyadenosine + 2 L-Methionine  (cytosol)
   Genes: k141_308_106

115. 1-Deoxy-D-xylulose kinase (DXYLK), EC 2.7.1
   ATP + 1-deoxy-D-xylulose => ADP + 1-deoxy-D-xylulose 5-phosphate + H+  (cytosol)
   Genes: k141_242_33
   Rhea 27990, 27991; MetaNetX MNXR97832

116. Erythrose 4-phosphate dehydrogenase (E4PD), EC 1.2.1.72
   D-Erythrose 4-phosphate + H2O + Nicotinamide adenine dinucleotide <=> 4-Phospho-D-erythronate + 2 H+ + Nicotinamide adenine dinucleotide - reduced  (cytosol)
   Genes: k141_163_87 or k141_271_5
   Rhea 12056, 12057; KEGG R01825; MetaNetX MNXR97842

117. Erythronate 4-phosphate (4per) dehydrogenase (PERD), EC 1.1.1.290
   4-Phospho-D-erythronate + Nicotinamide adenine dinucleotide <=> H+ + Nicotinamide adenine dinucleotide - reduced + 2-Oxo-3-hydroxy-4-phosphobutanoate  (cytosol)
   Genes: k141_133_14 or k141_144_46
   Rhea 18829, 18830; KEGG R04210; MetaNetX MNXR102495

118. FAD reductase (FADRx), EC 1.5.1.36, 1.5.1.37, 1.5.1.45
   Flavin adenine dinucleotide oxidized + H+ + Nicotinamide adenine dinucleotide - reduced => Flavin adenine dinucleotide reduced + Nicotinamide adenine dinucleotide  (cytosol)
   Genes: k141_84_89
   Rhea 30147, 30148; KEGG R09748; MetaNetX MNXR99215

119. FAD reductase (FADRx2), EC 1.5.1.30, 1.5.1.45
   Flavin adenine dinucleotide oxidized + H+ + Nicotinamide adenine dinucleotide phosphate - reduced => Flavin adenine dinucleotide reduced + Nicotinamide adenine dinucleotide phosphate  (cytosol)
   Genes: k141_81_110 and k141_81_111
   Rhea 30151, 30152; KEGG R09520; MetaNetX MNXR99216

120. GDP diphosphokinase (GDPDPK), EC 2.7.6.5
   ATP + GDP => AMP + H+ + Guanosine 3',5'-bis(diphosphate)  (cytosol)
   Genes: k141_305_92 or k141_309_15
   Rhea 28098, 28099; MetaNetX MNXR100088

121. Guanosine-3',5'-bis(diphosphate) 3'-diphosphatase (PPGPPDP), EC 3.1.7.2
   H2O + Guanosine 3',5'-bis(diphosphate) => GDP + Diphosphate  (cytosol)
   Genes: k141_305_95 or k141_309_15
   Rhea 14253, 14254; KEGG R00336; MetaNetX MNXR103109

122. Glutathione hydralase (periplasmic) (GTHRDHpp), EC 3.4.19.13
   Reduced glutathione + H2O => Cys Gly + L-Glutamate  (periplasm)
   Genes: k141_202_105
   Rhea 28807, 28808; KEGG R00494; MetaNetX MNXR100136

123. GTP cyclohydrolase I (GTPCI), EC 3.5.4.16
   GTP + H2O => 2-Amino-4-hydroxy-6-(erythro-1,2,3-trihydroxypropyl)dihydropteridine triphosphate + Formate + H+  (cytosol)
   Genes: k141_230_20 or k141_34_9
   Rhea 17473, 17474; KEGG R00424; MetaNetX MNXR100453

124. Dihydroneopterin triphosphate pyrophosphatase (DNTPPA), EC 3.6.1.67
   2-Amino-4-hydroxy-6-(erythro-1,2,3-trihydroxypropyl)dihydropteridine triphosphate + H2O => Dihydroneopterin monophosphate + H+ + Diphosphate  (cytosol)
   Genes: k141_163_68 or k141_247_52 or k141_280_33 or k141_305_44 or k141_306_13 or k141_84_54
   Rhea 25302, 25303; KEGG R04638; MetaNetX MNXR97680

125. Dihydroneopterin monophosphate dephosphorylase (DNMPPA), EC 3.6.1.-
   Dihydroneopterin monophosphate + H2O => Dihydroneopterin + Phosphate  (cytosol)
   Genes: k141_247_52 or k141_274_35 or k141_280_33 or k141_305_44 or k141_84_54
   Rhea 25306, 25307; KEGG R04621; MetaNetX MNXR126238

126. Dihydroneopterin aldolase reversible (DHNPA2r), EC 4.1.2.25
   Dihydroneopterin <=> 6-hydroxymethyl dihydropterin + Glycolaldehyde  (cytosol)
   Genes: k141_0_52 or k141_77_21
   Rhea 10540, 10541; KEGG R03504; MetaNetX MNXR125603

127. 6-hydroxymethyl-dihydropterin pyrophosphokinase (HPPK2), EC 2.7.6.3
   6-hydroxymethyl dihydropterin + ATP => 6-hydroxymethyl-dihydropterin pyrophosphate + AMP + H+  (cytosol)
   Genes: k141_149_8 or k141_34_9
   Rhea 11412, 11413; KEGG R03503; MetaNetX MNXR100694

128. GTP cyclohydrolase II (25drapp) (GTPCII2), EC 3.5.4.25
   GTP + 3 H2O => 2,5-Diamino-6-(ribosylamino)-4-(3H)-pyrimidinone 5'-phosphate + Formate + 2 H+ + Diphosphate  (cytosol)
   Genes: k141_207_13 or k141_77_32
   Rhea 23704, 23705; KEGG R00425; MetaNetX MNXR100455

129. Diaminohydroxyphosphoribosylaminopryrimidine deaminase (25drapp) (DHPPDA2), EC 3.5.4.26
   2,5-Diamino-6-(ribosylamino)-4-(3H)-pyrimidinone 5'-phosphate + H2O + H+ => 5-Amino-6-(5'-phosphoribosylamino)uracil + Ammonium  (cytosol)
   Genes: k141_40_33
   Rhea 21868, 21869; KEGG R03459; MetaNetX MNXR97435

130. 5-amino-6-(5-phosphoribosylamino)uracil reductase (APRAUR), EC 1.1.1.193
   5-Amino-6-(5'-phosphoribosylamino)uracil + H+ + Nicotinamide adenine dinucleotide phosphate - reduced => 5-Amino-6-(5'-phosphoribitylamino)uracil + Nicotinamide adenine dinucleotide phosphate  (cytosol)
   Genes: k141_40_33
   Rhea 17845, 17846; KEGG R03458; MetaNetX MNXR95898

131. Pyrimidine phosphatase (PMDPHT), EC 3.1.3.-, 3.1.3.104
   5-Amino-6-(5'-phosphoribitylamino)uracil + H2O => 4-(1-D-Ribitylamino)-5-aminouracil + Phosphate  (cytosol)
   Genes: k141_308_33 or k141_40_32 or k141_57_12 or k141_84_46
   Rhea 25197, 25198; KEGG R07280; MetaNetX MNXR96145

132. GTP diphosphokinase (GTPDPK), EC 2.7.6.5
   ATP + GTP => AMP + Guanosine 3'-diphosphate 5'-triphosphate + H+  (cytosol)
   Genes: k141_305_92 or k141_309_15
   Rhea 22088, 22089; KEGG R00429; MetaNetX MNXR100457

133. Guanosine 3'-diphosphate 5'-triphosphate 3'-diphosphatase (GDPTPDP), EC 3.1.7.2
   Guanosine 3'-diphosphate 5'-triphosphate + H2O => GTP + Diphosphate  (cytosol)
   Genes: k141_305_95 or k141_309_15
   Rhea 33055, 33056; MetaNetX MNXR100094

134. Guanosine-5'-triphosphate,3'-diphosphate diphosphatase (GTPDPDP), EC 3.6.1.11, 3.6.1.40
   Guanosine 3'-diphosphate 5'-triphosphate + H2O => H+ + Phosphate + Guanosine 3',5'-bis(diphosphate)  (cytosol)
   Genes: k141_165_45 or k141_84_14
   Rhea 13073, 13074; KEGG R03409; MetaNetX MNXR100099

135. Hydroxyethylthiazole kinase (HETZK), EC 2.7.1.50
   4-Methyl-5-(2-hydroxyethyl)-thiazole + ATP => 4-Methyl-5-(2-phosphoethyl)-thiazole + ADP + H+  (cytosol)
   Genes: k141_257_7 or k141_40_23
   Rhea 24212, 24213; KEGG R04448; MetaNetX MNXR100611

136. Hydroxymethylpyrimidine kinase (ATP) (HMPK1), EC 2.7.1.49
   4-Amino-5-hydroxymethyl-2-methylpyrimidine + ATP => 4-Amino-2-methyl-5-phosphomethylpyrimidine + ADP + H+  (cytosol)
   Genes: k141_239_60 or k141_257_6 or k141_315_11 or k141_315_16
   MetaNetX MNXR143164

137. Isochorismate synthase (ICHORS), EC 5.4.4.2
   Chorismate <=> Isochorismate  (cytosol)
   Genes: k141_139_81 or k141_218_35
   Rhea 18985, 18986; KEGG R01717; MetaNetX MNXR100784

138. Isochorismatase (ICHORT), EC 3.3.2.1
   H2O + Isochorismate => 2,3-Dihydro-2,3-dihydroxybenzoate + Pyruvate  (cytosol)
   Genes: k141_218_33
   Rhea 11112, 11113; KEGG R03037; MetaNetX MNXR100785

139. Lipoate-ATP adenylate transferase (LIPATPT), EC 2.7.7.63, 6.3.1.20
   ATP + Lipoate + H+ => Lipoyl-AMP + Diphosphate  (cytosol)
   Genes: k141_174_26
   Rhea 12913, 12914; KEGG R07770; MetaNetX MNXR101081

140. Lipoyl-adenylate protein ligase (LIPAMPL)
   Lipoyl-AMP => AMP + Lipoate (protein bound)  (cytosol)
   Genes: k141_174_26
   MetaNetX MNXR101080

141. 3-methyl-2-oxobutanoate hydroxymethyltransferase (MOHMT), EC 2.1.2.11
   3-Methyl-2-oxobutanoate + H2O + 5,10-Methylenetetrahydrofolate => 2-Dehydropantoate + 5,6,7,8-Tetrahydrofolate  (cytosol)
   Genes: k141_297_2
   Rhea 11824, 11825; KEGG R01226; MetaNetX MNXR101702

142. 2-dehydropantoate 2-reductase (DPR), EC 1.1.1.169
   2-Dehydropantoate + H+ + Nicotinamide adenine dinucleotide phosphate - reduced => Nicotinamide adenine dinucleotide phosphate + (R)-Pantoate  (cytosol)
   Genes: k141_40_22 or k141_84_10
   Rhea 16233, 16234; KEGG R02472; MetaNetX MNXR97779

143. NAD diphosphatase (NADDP), EC 3.6.1.22, 3.6.1.9
   H2O + Nicotinamide adenine dinucleotide => AMP + 2 H+ + NMN  (cytosol)
   Genes: k141_191_17 or k141_315_9
   Rhea 11800, 11801; KEGG R00103; MetaNetX MNXR101861

144. Nicotinamide-nucleotide adenylyltransferase (NMNAT), EC 2.7.7.1, 2.7.7.18
   ATP + H+ + NMN => Nicotinamide adenine dinucleotide + Diphosphate  (cytosol)
   Genes: k141_174_22 or k141_283_10
   Rhea 21360, 21361; KEGG R00137; MetaNetX MNXR95841

145. Nicotinamide-nucleotide amidase (NMNDA), EC 3.5.1.42
   H2O + NMN => Ammonium + Nicotinate D-ribonucleotide  (cytosol)
   Genes: k141_81_39
   Rhea 12400, 12401; KEGG R02322; MetaNetX MNXR101969

146. NMN nucleosidase (NMNN), EC 3.2.2.14
   H2O + NMN => H+ + Nicotinamide + Alpha-D-Ribose 5-phosphate  (cytosol)
   Genes: k141_283_15
   MetaNetX MNXR101971

147. Nicotinamidase (NNAM), EC 3.5.1.19
   H2O + Nicotinamide => Nicotinate + Ammonium  (cytosol)
   Genes: k141_163_76 or k141_84_69
   Rhea 14545, 14546; KEGG R01268; MetaNetX MNXR101977

148. Nicotinic acid mononucleotide pyrophosphorylase (NAMNPP), EC 6.3.4.21
   ATP + H2O + Nicotinate + 5-Phospho-alpha-D-ribose 1-diphosphate => ADP + Nicotinate D-ribonucleotide + Phosphate + Diphosphate  (cytosol)
   Genes: k141_22_23
   Rhea 36163, 36164; KEGG R01724; MetaNetX MNXR101909

149. NAD kinase (NADK), EC 2.7.1.23
   ATP + Nicotinamide adenine dinucleotide => ADP + H+ + Nicotinamide adenine dinucleotide phosphate  (cytosol)
   Genes: k141_93_56
   Rhea 18629, 18630; KEGG R00104; MetaNetX MNXR101882

150. NAD synthase (nh3) (NADS1), EC 6.3.1.5, 6.3.5.1
   ATP + Deamino-NAD+ + Ammonium => AMP + H+ + Nicotinamide adenine dinucleotide + Diphosphate  (cytosol)
   Genes: k141_163_48
   Rhea 21188, 21189; KEGG R00189; MetaNetX MNXR101897

151. Nmn hydrolysis (NMNR), EC 3.1.3.-, 3.1.3.5
   H2O + NMN => Phosphate + N Ribosylnicotinamide  (extracellular space)
   Genes: k141_81_112
   Rhea 30815, 30816; KEGG R02323; MetaNetX MNXR101970

152. Pyridoxamine kinase (PYDAMK), EC 2.7.1.35
   ATP + Pyridoxamine => ADP + H+ + Pyridoxamine 5'-phosphate  (cytosol)
   Genes: k141_239_60 or k141_315_16
   Rhea 25104, 25105; KEGG R02493; MetaNetX MNXR103357

153. Ribosylnicotinamide kinase (RNMK), EC 2.7.1.22
   ATP + N Ribosylnicotinamide => ADP + H+ + NMN  (cytosol)
   Genes: k141_174_22
   Rhea 14017, 14018; KEGG R02324; MetaNetX MNXR104069

154. L threonine phosphate decarboxylase (THRPDC), EC 4.1.1.81
   H+ + L-Threonine O-3-phosphate => D-1-Aminopropan-2-ol O-phosphate + CO2  (cytosol)
   Genes: k141_212_70
   Rhea 11492, 11493; KEGG R06530; MetaNetX MNXR104843

155. Thiamine kinase (TMK), EC 2.7.1.89
   ATP + Thiamin => ADP + H+ + Thiamin monophosphate  (cytosol)
   Genes: k141_227_20
   MetaNetX MNXR138875

156. Tyrosine lyase (TYRL), EC 4.1.99.19
   S-Adenosyl-L-methionine + Nicotinamide adenine dinucleotide phosphate - reduced + L-Tyrosine => P-Cresol + 5'-Deoxyadenosine + Dehydroglycine + H+ + L-Methionine + Nicotinamide adenine dinucleotide phosphate  (cytosol)
   Genes: k141_191_11
   Rhea 26361, 26362; MetaNetX MNXR104993

157. Fe(III) reduction (FE3Ri)
   Flavin adenine dinucleotide reduced + 2 Iron (Fe3+) => Flavin adenine dinucleotide oxidized + 2 Fe2+ + 2 H+  (cytosol)
   Genes: k141_84_89
   Rhea 30155, 30156; MetaNetX MNXR99524

158. Iron-sulfur cluster repair (FESR)
   [3Fe-4S] damaged iron-sulfur cluster + Fe2+ => [4Fe-4S] iron-sulfur cluster  (cytosol)
   Genes: k141_23_13
   MetaNetX MNXR99587

159. Iron-sulfur cluster damage (nitrous oxide, spontaneous) (FESD2s)
   2 [4Fe-4S] iron-sulfur cluster + 2 H+ + 2 Nitric oxide => 2 [3Fe-4S] damaged iron-sulfur cluster + 2 Iron (Fe3+) + H2O + Nitrous oxide  (cytosol)
   Genes: none (spontaneous)
   MetaNetX MNXR99586